Benzoate degradation in Clostridium sp. 29 15 & CAG:265 (metagenomic species pangenome msp_0760)
Subsystem of Gut microbiome atlas model msp_0760, a genome-scale metabolic model of Clostridium sp. 29 15 & CAG:265 (metagenomic species pangenome msp_0760). It holds 3 reactions.
The model file names no subsystems; reactions are grouped by the subsystem or pathway that their identifiers have in BiGG, VMH, KEGG or MetaCyc, so a group may be only a fragment of its pathway.

1. (S)-3-Hydroxybutanoyl-CoA:NADP+ oxidoreductase, EC 1.1.1.157
   NADPH + H+ + Acetoacetyl-CoA → NADP + (S)-3-Hydroxybutyryl-CoA  (cytosol)

2. 4-Carboxymuconolactone carboxy-lyase, EC 4.1.1.44
   H+ + 4-Carboxymuconolactone ⇌ CO2 + 3-oxoadipate-enol-lactone  (cytosol)

3. 4-Carboxymethylbut-3-en-4-olide enol-lactonohydrolase, EC 3.1.1.24
   H2O + 3-oxoadipate-enol-lactone → H+ + 3-Oxoadipate  (cytosol)